DNA replication - Moraxella sp. K23
KEGG pathway morx03030
Organism: Moraxella sp. K23 (Prokaryotes > Bacteria > other Gammaproteobacteria > Moraxella)
Genes are placed on KEGG's reference pathway by orthology. The organism may not use every step.
Only part of this genome's gene assignments is listed here.
Class: Genetic Information Processing > Replication and repair

[Genes]
- ligA (MOXK23_05760): DNA ligase (NAD+) [K01972; EC 6.5.1.2]
- dnaB (MOXK23_06420): replicative DNA helicase [K02314; EC 5.6.2.3]
- polA (MOXK23_16040): DNA polymerase I [K02335; EC 2.7.7.7]
- dnaE (MOXK23_07780): DNA polymerase III subunit alpha [K02337; EC 2.7.7.7]
- dnaN (MOXK23_00020): DNA polymerase III subunit beta [K02338; EC 2.7.7.7]
- holA (MOXK23_05800): DNA polymerase III subunit delta [K02340; EC 2.7.7.7]
- MOXK23_15050: DNA polymerase III subunit gamma/tau [K02343; EC 2.7.7.7]
- ssb (MOXK23_15560): single-strand DNA-binding protein [K03111]
- rnhB (MOXK23_10510): ribonuclease HII [K03470; EC 3.1.26.4]
